Cardiolipin Biosynthesis CL(i-14:0/15:0/i-18:0/20:0) (SMP0233215)

Organism: Homo sapiens
Category: Metabolite Pathway / Metabolic

Summary:
Cardiolipin (CL) is an important component of the inner mitochondrial membrane where it constitutes about 20% of the total lipid composition. It is essential for the optimal function of numerous enzymes that are involved in mitochondrial energy metabolism (Wikipedia). Cardiolipin biosynthesis occurs mainly in the mitochondria, but there also exists an alternative synthesis route for CDP-diacylglycerol that takes place in the endoplasmic reticulum. This second route may supplement this pathway. All membrane-localized enzymes are coloured dark green in the image. First, dihydroxyacetone phosphate (or glycerone phosphate) from glycolysis is used by the cytosolic enzyme glycerol-3-phosphate dehydrogenase [NAD(+)] to synthesize sn-glycerol 3-phosphate. Second, the mitochondrial outer membrane enzyme glycerol-3-phosphate acyltransferase esterifies an acyl-group to the sn-1 position of sn-glycerol 3-phosphate to form 1-acyl-sn-glycerol 3-phosphate (lysophosphatidic acid or LPA). Third, the enzyme 1-acyl-sn-glycerol-3-phosphate acyltransferase converts LPA into phosphatidic acid (PA or 1,2-diacyl-sn-glycerol 3-phosphate) by esterifying an acyl-group to the sn-2 position of the glycerol backbone. PA is then transferred to the inner mitochondrial membrane to continue cardiolipin synthesis. Fourth, magnesium-dependent phosphatidate cytidylyltransferase catalyzes the conversion of PA into CDP-diacylglycerol. Fifth, CDP-diacylglycerol--glycerol-3-phosphate 3-phosphatidyltransferase synthesizes phosphatidylglycerophosphate (PGP). Sixth, phosphatidylglycerophosphatase and protein-tyrosine phosphatase dephosphorylates PGP to form phosphatidylglycerol (PG). Last, cardiolipin synthase catalyzes the synthesis of cardiolipin by transferring a phosphatidyl group from a second CDP-diacylglycerol to PG. It requires a divalent metal cation cofactor.

Proteins:
Glycerol-3-phosphate dehydrogenase [NAD(+)], cytoplasmic (GPD1, P21695); 1-Acyl-sn-glycerol-3-phosphate acyltransferase epsilon (AGPAT5, Q9NUQ2); Phosphatidate cytidylyltransferase 2 (CDS2, O95674); CDP-diacylglycerol--glycerol-3-phosphate 3-phosphatidyltransferase, mitochondrial (PGS1, Q32NB8); Phosphatidylglycerophosphatase and protein-tyrosine phosphatase 1 (PTPMT1, Q8WUK0); Cardiolipin synthase (CRLS1, Q9UJA2); Glycerol-3-phosphate acyltransferase

Genes in the diagram:
GPAM

Metabolites:
Coenzyme A; Cytidine monophosphate; Cytidine triphosphate; Dihydroxyacetone phosphate; Glycerol 3-phosphate; Hydrogen Ion; Isotetradecanoyl-CoA; LysoPA(i-14:0/0:0); NAD; NADH; Pentadecanoyl-CoA; PG(16:0/16:0); Phosphate; Pyrophosphate; Water

Reactions among these elements:
1. Dihydroxyacetone phosphate + NADH => Glycerol 3-phosphate + NAD; enzyme: Glycerol-3-phosphate dehydrogenase [NAD(+)], cytoplasmic (GPD1)
2. Isotetradecanoyl-CoA + Glycerol 3-phosphate => Coenzyme A + LysoPA(i-14:0/0:0); enzyme: Glycerol-3-phosphate acyltransferase (GPAM)

References:
PMID 16678169, PMID 21173190, PMID 22409430, PMID 18238778, PMID 16460752, PMID 24549054, PMID 7772607, PMID 14702039, PMID 17974005